142 (SBRG/bigg_models): Nitrogen Metabolism
Organism: an organism or community that the file does not name
13 reactions and 16 genes.

1. 4-(2-Aminoethyl)-1,2-benzenediol:oxygen oxidoreductase(deaminating)(flavin-containing) (42A12BOOXpp), EC 1.4.3.21, 1.4.3.4, 1.4.9.2
   H2O + Dopamine + O2 -> 3,4-Dihydroxyphenylacetaldehyde + Ammonium + Hydrogen peroxide  (periplasm)
   Genes: EcolC_2269

2. Allantoinase (ALLTN), EC 3.5.2.5
   H2O + Allantoin -> H+ + Allantoate  (cytosol)
   Genes: EcolC_3111

3. Cyanate aminohydrolase (CYNTAH), EC 4.2.1.104
   Cyanate + Bicarbonate + 3 H+ -> 2 CO2 + Ammonium  (cytosol)
   Genes: EcolC_3285

4. NADH:flavorubredoxin oxidoreductase (NHFRBO), EC 1.7.1.14
   H+ + 2 Nitric oxide + NADH -> H2O + Nitrous oxide + NAD+  (cytosol)
   Genes: EcolC_1002 and EcolC_1001

5. Nitrate reductase (Ubiquinol-8) (NO3R1bpp)
   Nitrate [periplasm] + Ubiquinol-8 [cytosol] -> Nitrite [periplasm] + H2O [periplasm] + Ubiquinone-8 [cytosol]
   Genes: (EcolC_1447 and EcolC_1444) and EcolC_1448 and EcolC_1445 and EcolC_1446

6. Nitrite Reductase (Ubiquinole-8, periplasm) (NTRIR3pp)
   Nitrite [periplasm] + 2 H+ [periplasm] + 3 Ubiquinol-8 [cytosol] -> 3 Ubiquinone-8 [cytosol] + Ammonium [periplasm] + 2 H2O [periplasm]
   Genes: EcolC_3957 and EcolC_3956 and EcolC_3955 and EcolC_3954

7. Nitrite Reductase (Menaquinole-8, periplasm) (NTRIR4pp)
   Nitrite [periplasm] + 3 Menaquinol 8 [cytosol] + 2 H+ [periplasm] -> 2 H2O [periplasm] + Ammonium [periplasm] + 3 Menaquinone 8 [cytosol]
   Genes: EcolC_3957 and EcolC_3956 and EcolC_3955 and EcolC_3954

8. Nitrate reductase (Menaquinol-8) (periplasm) (NO3R2bpp), EC 1.7.99.4
   Menaquinol 8 [cytosol] + Nitrate [periplasm] -> Menaquinone 8 [cytosol] + Nitrite [periplasm] + H2O [periplasm]
   Genes: (EcolC_1447 and EcolC_1444) and EcolC_1448

9. Nitric oxide dioxygenase (NODOx), EC 1.14.12.17
   2 Nitric oxide + NADH + 2 O2 -> H+ + 2 Nitrate + NAD+  (cytosol)
   Genes: EcolC_1125

10. Nitric oxide dioxygenase (NODOy), EC 1.14.12.17
   2 Nitric oxide + 2 O2 + NADPH -> H+ + NADP+ + 2 Nitrate  (cytosol)
   Genes: EcolC_1125

11. Phenethylamine oxidase (PEAMNOpp), EC 1.4.3.21, 1.4.3.22, 1.4.3.4
   O2 + Phenethylamine + H2O -> Phenylacetaldehyde + Hydrogen peroxide + Ammonium  (periplasm)
   Genes: EcolC_2269

12. Tyramine:oxygen oxidoreductase(deaminating)(flavin-containing) (periplasm) (TYROXDApp), EC 1.4.3.21, 1.4.3.22, 1.4.3.4
   O2 + H2O + Tyramine -> 4-Hydroxyphenylacetaldehyde + Ammonium + Hydrogen peroxide  (periplasm)
   Genes: EcolC_2269

13. Ureidoglycolate hydrolase (UGLYCH), EC 3.5.1.116, 3.5.3.19
   (-)-Ureidoglycolate + 2 H+ + H2O -> CO2 + 2 Ammonium + Glyoxylate  (cytosol)
   Genes: EcolC_3117